One subsystem of 199.248 (emmamglass/ProbioticsAndWomensHealth), a genome-scale metabolic model of Campylobacter concisus: 4 reactions and 4 genes.
The model file names no subsystems; reactions are grouped by the subsystem or pathway that their identifiers have in BiGG, VMH, KEGG or MetaCyc, so a group may be only a fragment of its pathway.
Gene identifiers with a prefix, such as ccoc:CCON33237_0424, appear to be sequence matches in KEGG and can belong to other species.

1. UDP-N-acetylmuramate:L-alanine ligase (ADP-forming), EC 6.3.2.8
   L-Alanine + UDP-MurNAc + ATP → UDP-N-acetylmuramoyl-L-alanine + ADP + Phosphate + H+  (cytosol)
   Genes: ccoc:CCON33237_0424

2. UDP-N-acetylmuramoyl-L-alanine:D-glutamate ligase(ADP-forming), EC 6.3.2.9
   UDP-N-acetylmuramoyl-L-alanine + ATP + D-Glutamate → UDP-N-acetylmuramoyl-L-alanyl-D-glutamate + ADP + Phosphate + H+  (cytosol)
   Genes: ccoc:CCON33237_1498

3. Glutamate Racemase, EC 5.1.1.3
   L-Glutamate ⇌ D-Glutamate  (cytosol)
   Genes: ccoc:CCON33237_0955

4. D-Glutamine amidohydrolase, EC 3.5.1.2, 3.5.1.35, 3.5.1.38
   D-Glutamine + H2O → NH3 + D-Glutamate  (cytosol)
   Genes: hht:F506_08165

Subsystem: D-Glutamine and D-glutamate metabolism